Histidine metabolism - Clostridium botulinum B Eklund 17B (NRP)
KEGG pathway cbk00340
Organism: Clostridium botulinum B Eklund 17B (NRP) (Prokaryotes > Bacteria > Clostridia > Clostridium)
Derived from the reference map by orthology, which does not show that the pathway is active here.
Class: Metabolism > Amino acid metabolism

Reactions
- L-Histidinol phosphate => L-Histidinol. L-Histidinol phosphate + H2O <=> L-Histidinol + Orthophosphate (R03013, EC 3.1.3.15). Catalysed by histidinol-phosphatase (PHP family): CLL_A3211, hisJ (CLL_A2893).
- Imidazole-4-acetaldehyde => Imidazole-4-acetate. Imidazole-4-acetaldehyde + NAD+ + H2O <=> Imidazole-4-acetate + NADH + H+ (R04065, EC 1.2.1.3). Catalysed by aldehyde dehydrogenase (NAD+): CLL_A1665.
- N-Methylhistamine => Methylimidazole acetaldehyde. N-Methylhistamine + H2O + Oxygen <=> Methylimidazole acetaldehyde + Ammonia + Hydrogen peroxide (R04674, EC 1.4.3.4). Catalysed by monoamine oxidase: CLL_A2339.
